Pathway: Fatty acid metabolism - Desulfatibacillum aliphaticivorans
KEGG pathway dal01212
Organism: Desulfatibacillum aliphaticivorans (Prokaryotes > Bacteria > Thermodesulfobacteriota > Desulfatibacillum)
Genes are placed on KEGG's reference pathway by orthology. The organism may not use every step.
Class: Pathway map

[Fatty acid biosynthesis, elongation (module M00083, complete in this genome)]
1) Acetyl-[acyl-carrier protein] + Malonyl-[acyl-carrier protein] => Acetoacetyl-[acp]. Acetyl-[acyl-carrier protein] + Malonyl-[acyl-carrier protein] <=> Acetoacetyl-[acp] + CO2 + Acyl-carrier protein (R04355, EC 2.3.1.179). Catalysed by 3-oxoacyl-[acyl-carrier-protein] synthase II: Dalk_1750, Dalk_3309.
2) Acetoacetyl-[acp] => (3R)-3-Hydroxybutanoyl-[acyl-carrier protein]. (3R)-3-Hydroxybutanoyl-[acyl-carrier protein] + NADP+ <=> Acetoacetyl-[acp] + NADPH + H+ (R04533, EC 1.1.1.100). Catalysed by 3-oxoacyl-[acyl-carrier protein] reductase: Dalk_1572, Dalk_3307, Dalk_3388, Dalk_3912, Dalk_4854.
3) (3R)-3-Hydroxybutanoyl-[acyl-carrier protein] => But-2-enoyl-[acyl-carrier protein]. (3R)-3-Hydroxybutanoyl-[acyl-carrier protein] <=> But-2-enoyl-[acyl-carrier protein] + H2O (R04428, EC 4.2.1.59). Catalysed by 3-hydroxyacyl-[acyl-carrier-protein] dehydratase: Dalk_1751, Dalk_1790.
4) But-2-enoyl-[acyl-carrier protein] => Butyryl-[acp]. Butyryl-[acp] + NAD+ <=> But-2-enoyl-[acyl-carrier protein] + NADH + H+ (R04429, EC 1.3.1.9). Catalysed by enoyl-[acyl-carrier protein] reductase II: Dalk_3851, Dalk_5025.
5) Butyryl-[acp] + Malonyl-[acyl-carrier protein] => 3-Oxohexanoyl-[acp]. Butyryl-[acp] + Malonyl-[acyl-carrier protein] <=> 3-Oxohexanoyl-[acp] + CO2 + Acyl-carrier protein (R04952, EC 2.3.1.179). Catalysed by 3-oxoacyl-[acyl-carrier-protein] synthase II: Dalk_1750, Dalk_3309.
6) 3-Oxohexanoyl-[acp] => (3R)-3-Hydroxyhexanoyl-[acyl-carrier protein]. (3R)-3-Hydroxyhexanoyl-[acyl-carrier protein] + NADP+ <=> 3-Oxohexanoyl-[acp] + NADPH + H+ (R04953, EC 1.1.1.100). Catalysed by 3-oxoacyl-[acyl-carrier protein] reductase: Dalk_1572, Dalk_3307, Dalk_3388, Dalk_3912, Dalk_4854.
7) (3R)-3-Hydroxyhexanoyl-[acyl-carrier protein] => trans-Hex-2-enoyl-[acp]. (3R)-3-Hydroxyhexanoyl-[acyl-carrier protein] <=> trans-Hex-2-enoyl-[acp] + H2O (R04954, EC 4.2.1.59). Catalysed by 3-hydroxyacyl-[acyl-carrier-protein] dehydratase: Dalk_1751, Dalk_1790.
8) trans-Hex-2-enoyl-[acp] => Hexanoyl-[acp]. Hexanoyl-[acp] + NAD+ <=> trans-Hex-2-enoyl-[acp] + NADH + H+ (R04955, EC 1.3.1.9). Catalysed by enoyl-[acyl-carrier protein] reductase II: Dalk_3851, Dalk_5025.
9) Hexanoyl-[acp] + Malonyl-[acyl-carrier protein] => 3-Oxooctanoyl-[acp]. Hexanoyl-[acp] + Malonyl-[acyl-carrier protein] <=> 3-Oxooctanoyl-[acp] + CO2 + Acyl-carrier protein (R04957, EC 2.3.1.179). Catalysed by 3-oxoacyl-[acyl-carrier-protein] synthase II: Dalk_1750, Dalk_3309.
10) 3-Oxooctanoyl-[acp] => (3R)-3-Hydroxyoctanoyl-[acyl-carrier protein]. (3R)-3-Hydroxyoctanoyl-[acyl-carrier protein] + NADP+ <=> 3-Oxooctanoyl-[acp] + NADPH + H+ (R04536, EC 1.1.1.100). Catalysed by 3-oxoacyl-[acyl-carrier protein] reductase: Dalk_1572, Dalk_3307, Dalk_3388, Dalk_3912, Dalk_4854.
11) (3R)-3-Hydroxyoctanoyl-[acyl-carrier protein] => trans-Oct-2-enoyl-[acp]. (3R)-3-Hydroxyoctanoyl-[acyl-carrier protein] <=> trans-Oct-2-enoyl-[acp] + H2O (R04537, EC 4.2.1.59). Catalysed by 3-hydroxyacyl-[acyl-carrier-protein] dehydratase: Dalk_1751, Dalk_1790.
12) trans-Oct-2-enoyl-[acp] => Octanoyl-[acp]. Octanoyl-[acp] + NAD+ <=> trans-Oct-2-enoyl-[acp] + NADH + H+ (R04958, EC 1.3.1.9). Catalysed by enoyl-[acyl-carrier protein] reductase II: Dalk_3851, Dalk_5025.
13) Octanoyl-[acp] + Malonyl-[acyl-carrier protein] => 3-Oxodecanoyl-[acp]. Octanoyl-[acp] + Malonyl-[acyl-carrier protein] <=> 3-Oxodecanoyl-[acp] + CO2 + Acyl-carrier protein (R04960, EC 2.3.1.179). Catalysed by 3-oxoacyl-[acyl-carrier-protein] synthase II: Dalk_1750, Dalk_3309.
14) 3-Oxodecanoyl-[acp] => (3R)-3-Hydroxydecanoyl-[acyl-carrier protein]. (3R)-3-Hydroxydecanoyl-[acyl-carrier protein] + NADP+ <=> 3-Oxodecanoyl-[acp] + NADPH (R04534, EC 1.1.1.100). Catalysed by 3-oxoacyl-[acyl-carrier protein] reductase: Dalk_1572, Dalk_3307, Dalk_3388, Dalk_3912, Dalk_4854.
15) (3R)-3-Hydroxydecanoyl-[acyl-carrier protein] => trans-Dec-2-enoyl-[acp]. (3R)-3-Hydroxydecanoyl-[acyl-carrier protein] <=> trans-Dec-2-enoyl-[acp] + H2O (R04535, EC 4.2.1.59). Catalysed by 3-hydroxyacyl-[acyl-carrier-protein] dehydratase: Dalk_1751, Dalk_1790.
16) trans-Dec-2-enoyl-[acp] => Decanoyl-[acp]. Decanoyl-[acp] + NAD+ <=> trans-Dec-2-enoyl-[acp] + NADH + H+ (R04961, EC 1.3.1.9). Catalysed by enoyl-[acyl-carrier protein] reductase II: Dalk_3851, Dalk_5025.
17) Decanoyl-[acp] + Malonyl-[acyl-carrier protein] => 3-Oxododecanoyl-[acp]. Decanoyl-[acp] + Malonyl-[acyl-carrier protein] <=> 3-Oxododecanoyl-[acp] + CO2 + Acyl-carrier protein (R04963, EC 2.3.1.179). Catalysed by 3-oxoacyl-[acyl-carrier-protein] synthase II: Dalk_1750, Dalk_3309.
18) 3-Oxododecanoyl-[acp] => (3R)-3-Hydroxydodecanoyl-[acyl-carrier protein]. (3R)-3-Hydroxydodecanoyl-[acyl-carrier protein] + NADP+ <=> 3-Oxododecanoyl-[acp] + NADPH + H+ (R04964, EC 1.1.1.100). Catalysed by 3-oxoacyl-[acyl-carrier protein] reductase: Dalk_1572, Dalk_3307, Dalk_3388, Dalk_3912, Dalk_4854.
19) (3R)-3-Hydroxydodecanoyl-[acyl-carrier protein] => trans-Dodec-2-enoyl-[acp]. (3R)-3-Hydroxydodecanoyl-[acyl-carrier protein] <=> trans-Dodec-2-enoyl-[acp] + H2O (R04965, EC 4.2.1.59). Catalysed by 3-hydroxyacyl-[acyl-carrier-protein] dehydratase: Dalk_1751, Dalk_1790.
20) trans-Dodec-2-enoyl-[acp] => Dodecanoyl-[acyl-carrier protein]. Dodecanoyl-[acyl-carrier protein] + NAD+ <=> trans-Dodec-2-enoyl-[acp] + NADH + H+ (R04724, EC 1.3.1.9). Catalysed by enoyl-[acyl-carrier protein] reductase II: Dalk_3851, Dalk_5025.
21) Dodecanoyl-[acyl-carrier protein] + Malonyl-[acyl-carrier protein] => 3-Oxotetradecanoyl-[acp]. Dodecanoyl-[acyl-carrier protein] + Malonyl-[acyl-carrier protein] <=> 3-Oxotetradecanoyl-[acp] + CO2 + Acyl-carrier protein (R04726, EC 2.3.1.179). Catalysed by 3-oxoacyl-[acyl-carrier-protein] synthase II: Dalk_1750, Dalk_3309.
22) 3-Oxotetradecanoyl-[acp] => (3R)-3-Hydroxytetradecanoyl-[acyl-carrier protein]. (3R)-3-Hydroxytetradecanoyl-[acyl-carrier protein] + NADP+ <=> 3-Oxotetradecanoyl-[acp] + NADPH + H+ (R04566, EC 1.1.1.100). Catalysed by 3-oxoacyl-[acyl-carrier protein] reductase: Dalk_1572, Dalk_3307, Dalk_3388, Dalk_3912, Dalk_4854.
23) (3R)-3-Hydroxytetradecanoyl-[acyl-carrier protein] => trans-Tetradec-2-enoyl-[acp]. (3R)-3-Hydroxytetradecanoyl-[acyl-carrier protein] <=> trans-Tetradec-2-enoyl-[acp] + H2O (R04568, EC 4.2.1.59). Catalysed by 3-hydroxyacyl-[acyl-carrier-protein] dehydratase: Dalk_1751, Dalk_1790.
24) trans-Tetradec-2-enoyl-[acp] => Tetradecanoyl-[acp]. Tetradecanoyl-[acp] + NAD+ <=> trans-Tetradec-2-enoyl-[acp] + NADH + H+ (R04966, EC 1.3.1.9). Catalysed by enoyl-[acyl-carrier protein] reductase II: Dalk_3851, Dalk_5025.
25) Tetradecanoyl-[acp] + Malonyl-[acyl-carrier protein] => 3-Oxohexadecanoyl-[acp]. Tetradecanoyl-[acp] + Malonyl-[acyl-carrier protein] <=> 3-Oxohexadecanoyl-[acp] + CO2 + Acyl-carrier protein (R04968, EC 2.3.1.179). Catalysed by 3-oxoacyl-[acyl-carrier-protein] synthase II: Dalk_1750, Dalk_3309.
26) 3-Oxohexadecanoyl-[acp] => (3R)-3-Hydroxypalmitoyl-[acyl-carrier protein]. (3R)-3-Hydroxypalmitoyl-[acyl-carrier protein] + NADP+ <=> 3-Oxohexadecanoyl-[acp] + NADPH + H+ (R04543, EC 1.1.1.100). Catalysed by 3-oxoacyl-[acyl-carrier protein] reductase: Dalk_1572, Dalk_3307, Dalk_3388, Dalk_3912, Dalk_4854.
27) (3R)-3-Hydroxypalmitoyl-[acyl-carrier protein] => trans-Hexadec-2-enoyl-[acp]. (3R)-3-Hydroxypalmitoyl-[acyl-carrier protein] <=> trans-Hexadec-2-enoyl-[acp] + H2O (R04544, EC 4.2.1.59). Catalysed by 3-hydroxyacyl-[acyl-carrier-protein] dehydratase: Dalk_1751, Dalk_1790.
28) trans-Hexadec-2-enoyl-[acp] => Hexadecanoyl-[acp]. Hexadecanoyl-[acp] + NAD+ <=> trans-Hexadec-2-enoyl-[acp] + NADH + H+ (R04969, EC 1.3.1.9). Catalysed by enoyl-[acyl-carrier protein] reductase II: Dalk_3851, Dalk_5025.

[beta-Oxidation (module M00087, partly present)]
1) Palmitoyl-CoA => trans-Hexadec-2-enoyl-CoA. Palmitoyl-CoA + FAD <=> trans-Hexadec-2-enoyl-CoA + FADH2 (R01279, EC 1.3.8.7). Catalysed by acyl-CoA dehydrogenase: Dalk_1412, Dalk_2322, Dalk_2466, Dalk_2546, Dalk_3188, Dalk_3591, Dalk_3913.
2) trans-Hexadec-2-enoyl-CoA <=> (S)-3-Hydroxyhexadecanoyl-CoA. Reaction R04738. No gene is listed for this step.
3) (S)-3-Hydroxyhexadecanoyl-CoA <=> 3-Oxopalmitoyl-CoA. (S)-3-Hydroxyhexadecanoyl-CoA + NAD+ <=> 3-Oxopalmitoyl-CoA + NADH + H+ (R04737, EC 1.1.1.35). Catalysed by 3-hydroxyacyl-CoA dehydrogenase: Dalk_3659.
4) 3-Oxopalmitoyl-CoA <=> Tetradecanoyl-CoA + Acetyl-CoA. Tetradecanoyl-CoA + Acetyl-CoA <=> CoA + 3-Oxopalmitoyl-CoA (R03991, EC 2.3.1.16). Catalysed by acetyl-CoA acyltransferase: Dalk_0057, Dalk_3660, Dalk_4459, Dalk_4853.
5) Tetradecanoyl-CoA => trans-Tetradec-2-enoyl-CoA. Tetradecanoyl-CoA + FAD <=> trans-Tetradec-2-enoyl-CoA + FADH2 (R03990, EC 1.3.8.7). Catalysed by acyl-CoA dehydrogenase: Dalk_1412, Dalk_2322, Dalk_2466, Dalk_2546, Dalk_3188, Dalk_3591, Dalk_3913.
6) trans-Tetradec-2-enoyl-CoA <=> (S)-3-Hydroxytetradecanoyl-CoA. Reaction R04740. No gene is listed for this step.
7) (S)-3-Hydroxytetradecanoyl-CoA <=> 3-Oxotetradecanoyl-CoA. (S)-3-Hydroxytetradecanoyl-CoA + NAD+ <=> 3-Oxotetradecanoyl-CoA + NADH (R04739, EC 1.1.1.35). Catalysed by 3-hydroxyacyl-CoA dehydrogenase: Dalk_3659.
8) 3-Oxotetradecanoyl-CoA <=> Lauroyl-CoA + Acetyl-CoA. Lauroyl-CoA + Acetyl-CoA <=> CoA + 3-Oxotetradecanoyl-CoA (R03858, EC 2.3.1.16). Catalysed by acetyl-CoA acyltransferase: Dalk_0057, Dalk_3660, Dalk_4459, Dalk_4853.
9) Lauroyl-CoA => 2-trans-Dodecenoyl-CoA. Lauroyl-CoA + FAD <=> 2-trans-Dodecenoyl-CoA + FADH2 (R03857, EC 1.3.8.7). Catalysed by acyl-CoA dehydrogenase: Dalk_1412, Dalk_2322, Dalk_2466, Dalk_2546, Dalk_3188, Dalk_3591, Dalk_3913.
10) 2-trans-Dodecenoyl-CoA <=> (S)-3-Hydroxydodecanoyl-CoA. Reaction R04170. No gene is listed for this step.
11) (S)-3-Hydroxydodecanoyl-CoA <=> 3-Oxododecanoyl-CoA. (S)-3-Hydroxydodecanoyl-CoA + NAD+ <=> 3-Oxododecanoyl-CoA + NADH + H+ (R04741, EC 1.1.1.35). Catalysed by 3-hydroxyacyl-CoA dehydrogenase: Dalk_3659.
12) 3-Oxododecanoyl-CoA <=> Decanoyl-CoA + Acetyl-CoA. Decanoyl-CoA + Acetyl-CoA <=> CoA + 3-Oxododecanoyl-CoA (R04742, EC 2.3.1.16). Catalysed by acetyl-CoA acyltransferase: Dalk_0057, Dalk_3660, Dalk_4459, Dalk_4853.
13) Decanoyl-CoA => trans-Dec-2-enoyl-CoA. Decanoyl-CoA + FAD <=> trans-Dec-2-enoyl-CoA + FADH2 (R04754, EC 1.3.8.7). Catalysed by acyl-CoA dehydrogenase: Dalk_1412, Dalk_2322, Dalk_2466, Dalk_2546, Dalk_3188, Dalk_3591, Dalk_3913.
14) trans-Dec-2-enoyl-CoA <=> (S)-Hydroxydecanoyl-CoA. Reaction R04744. No gene is listed for this step.
15) (S)-Hydroxydecanoyl-CoA <=> 3-Oxodecanoyl-CoA. (S)-Hydroxydecanoyl-CoA + NAD+ <=> 3-Oxodecanoyl-CoA + NADH + H+ (R04743, EC 1.1.1.35). Catalysed by 3-hydroxyacyl-CoA dehydrogenase: Dalk_3659.
16) 3-Oxodecanoyl-CoA <=> Octanoyl-CoA + Acetyl-CoA. Octanoyl-CoA + Acetyl-CoA <=> CoA + 3-Oxodecanoyl-CoA (R03778, EC 2.3.1.16). Catalysed by acetyl-CoA acyltransferase: Dalk_0057, Dalk_3660, Dalk_4459, Dalk_4853.
17) Octanoyl-CoA => trans-Oct-2-enoyl-CoA. Octanoyl-CoA + FAD <=> trans-Oct-2-enoyl-CoA + FADH2 (R03777, EC 1.3.8.7). Catalysed by acyl-CoA dehydrogenase: Dalk_1412, Dalk_2322, Dalk_2466, Dalk_2546, Dalk_3188, Dalk_3591, Dalk_3913.
18) trans-Oct-2-enoyl-CoA <=> (S)-3-Hydroxyoctanoyl-CoA. Reaction R04746. No gene is listed for this step.
19) (S)-3-Hydroxyoctanoyl-CoA <=> 3-Oxooctanoyl-CoA. (S)-3-Hydroxyoctanoyl-CoA + NAD+ <=> 3-Oxooctanoyl-CoA + NADH + H+ (R04745, EC 1.1.1.35). Catalysed by 3-hydroxyacyl-CoA dehydrogenase: Dalk_3659.
20) 3-Oxooctanoyl-CoA <=> Hexanoyl-CoA + Acetyl-CoA. Hexanoyl-CoA + Acetyl-CoA <=> CoA + 3-Oxooctanoyl-CoA (R04747, EC 2.3.1.16). Catalysed by acetyl-CoA acyltransferase: Dalk_0057, Dalk_3660, Dalk_4459, Dalk_4853.
21) Hexanoyl-CoA => trans-Hex-2-enoyl-CoA. Hexanoyl-CoA + FAD <=> trans-Hex-2-enoyl-CoA + FADH2 (R04751, EC 1.3.8.7). Catalysed by acyl-CoA dehydrogenase: Dalk_1412, Dalk_2322, Dalk_2466, Dalk_2546, Dalk_3188, Dalk_3591, Dalk_3913.
22) trans-Hex-2-enoyl-CoA <=> (S)-Hydroxyhexanoyl-CoA. Reaction R04749. No gene is listed for this step.
23) (S)-Hydroxyhexanoyl-CoA <=> 3-Oxohexanoyl-CoA. (S)-Hydroxyhexanoyl-CoA + NAD+ <=> 3-Oxohexanoyl-CoA + NADH + H+ (R04748, EC 1.1.1.35). Catalysed by 3-hydroxyacyl-CoA dehydrogenase: Dalk_3659.
24) 3-Oxohexanoyl-CoA <=> Butanoyl-CoA + Acetyl-CoA. Acetyl-CoA + Butanoyl-CoA <=> CoA + 3-Oxohexanoyl-CoA (R01177, EC 2.3.1.16, 2.3.1.9). Catalysed by acetyl-CoA C-acetyltransferase: Dalk_0056, Dalk_0104, Dalk_0492, Dalk_2638, Dalk_3190, Dalk_3344, Dalk_3345, Dalk_3619, Dalk_3863, Dalk_3910, Dalk_4045, Dalk_4047, Dalk_4048, Dalk_4943; acetyl-CoA acyltransferase: Dalk_0057, Dalk_3660, Dalk_4459, Dalk_4853.
25) Butanoyl-CoA <=> Crotonoyl-CoA. Butanoyl-CoA + FAD <=> FADH2 + Crotonoyl-CoA (R01175, EC 1.3.8.7). Catalysed by acyl-CoA dehydrogenase: Dalk_1412, Dalk_2322, Dalk_2466, Dalk_2546, Dalk_3188, Dalk_3591, Dalk_3913.
26) Crotonoyl-CoA <=> (S)-3-Hydroxybutanoyl-CoA. Reaction R03026. No gene is listed for this step.
27) (S)-3-Hydroxybutanoyl-CoA <=> Acetoacetyl-CoA. (S)-3-Hydroxybutanoyl-CoA + NAD+ <=> Acetoacetyl-CoA + NADH + H+ (R01975, EC 1.1.1.35). Catalysed by 3-hydroxyacyl-CoA dehydrogenase: Dalk_3659.
28) Acetoacetyl-CoA <=> Acetyl-CoA. 2 Acetyl-CoA <=> CoA + Acetoacetyl-CoA (R00238, EC 2.3.1.16, 2.3.1.9). Catalysed by acetyl-CoA C-acetyltransferase: Dalk_0056, Dalk_0104, Dalk_0492, Dalk_2638, Dalk_3190, Dalk_3344, Dalk_3345, Dalk_3619, Dalk_3863, Dalk_3910, Dalk_4045, Dalk_4047, Dalk_4048, Dalk_4943; acetyl-CoA acyltransferase: Dalk_0057, Dalk_3660, Dalk_4459, Dalk_4853.

[Fatty acid biosynthesis, initiation (module M00082, partly present)]
1) Acetyl-CoA => Malonyl-CoA. ATP + Acetyl-CoA + HCO3- <=> ADP + Orthophosphate + Malonyl-CoA (R00742, EC 6.4.1.2). Catalysed by acetyl-CoA carboxylase, biotin carboxylase subunit: Dalk_2550; acetyl-CoA carboxylase biotin carboxyl carrier protein: Dalk_2549, Dalk_2659.
2) Malonyl-CoA => Malonyl-[acyl-carrier protein]. Malonyl-CoA + Acyl-carrier protein <=> CoA + Malonyl-[acyl-carrier protein] (R01626, EC 2.3.1.39). Catalysed by [acyl-carrier-protein] S-malonyltransferase: Dalk_1754, Dalk_3440.
3) From the substrate of step 1: Acetyl-CoA => Acetyl-[acyl-carrier protein]. Reaction R01624. No gene is listed for this step.
4) Acetyl-[acyl-carrier protein] + Malonyl-[acyl-carrier protein] => Acetoacetyl-[acp]. Reaction R04355 (Dalk_1750, Dalk_3309), as in step 1 of module M00083.
* Alternative to steps 3-4: Acetyl-CoA + Malonyl-[acyl-carrier protein] => Acetoacetyl-[acp]. Acetyl-CoA + Malonyl-[acyl-carrier protein] <=> Acetoacetyl-[acp] + CoA + CO2 (R10707, EC 2.3.1.180). Catalysed by 3-oxoacyl-[acyl-carrier-protein] synthase III: Dalk_0568, Dalk_1752, Dalk_2721.

[Further reactions]
* Hexadecanoic acid => Palmitoyl-CoA. ATP + Hexadecanoic acid + CoA <=> AMP + Palmitoyl-CoA + Diphosphate (R01280, EC 6.2.1.3). Catalysed by long-chain-fatty-acid---CoA ligase: Dalk_0066, Dalk_0694, Dalk_0726, Dalk_0853, Dalk_0939, Dalk_1136, Dalk_1159, Dalk_1587, Dalk_2036, Dalk_2313, Dalk_2656, Dalk_2998, Dalk_3104, Dalk_3213, Dalk_3333, Dalk_3803, Dalk_3886, Dalk_4148, Dalk_4460, Dalk_4640, Dalk_4880.
* Hexadecanoyl-[acp] => 3-Oxostearoyl-[acp]. Hexadecanoyl-[acp] + Malonyl-[acyl-carrier protein] <=> 3-Oxostearoyl-[acp] + Acyl-carrier protein + CO2 (R07762, EC 2.3.1.179). Catalysed by 3-oxoacyl-[acyl-carrier-protein] synthase II: Dalk_1750, Dalk_3309.
* 3-Oxostearoyl-[acp] => (3R)-3-Hydroxyoctadecanoyl-[acyl-carrier protein]. 3-Oxostearoyl-[acp] + NADPH + H+ <=> (3R)-3-Hydroxyoctadecanoyl-[acyl-carrier protein] + NADP+ (R07763, EC 1.1.1.100). Catalysed by 3-oxoacyl-[acyl-carrier protein] reductase: Dalk_1572, Dalk_3307, Dalk_3388, Dalk_3912, Dalk_4854.
* (3R)-3-Hydroxyoctadecanoyl-[acyl-carrier protein] => (2E)-Octadecenoyl-[acp]. (3R)-3-Hydroxyoctadecanoyl-[acyl-carrier protein] <=> (2E)-Octadecenoyl-[acp] + H2O (R07764, EC 2.3.1.-, 4.2.1.-). Catalysed by 3-hydroxyacyl-[acyl-carrier-protein] dehydratase: Dalk_1751, Dalk_1790.
* (2E)-Octadecenoyl-[acp] => Octadecanoyl-[acyl-carrier protein]. (2E)-Octadecenoyl-[acp] + NADH + H+ <=> Octadecanoyl-[acyl-carrier protein] + NAD+ (R07765, EC 1.3.1.9). Catalysed by enoyl-[acyl-carrier protein] reductase II: Dalk_3851, Dalk_5025.

[Modules complete in this genome]
* beta-Oxidation, acyl-CoA synthesis (M00086)
* Fatty acid biosynthesis, elongation (M00083)
